AGORA2 Streptococcus sobrinus TCI 28: Unassigned
Organism: Streptococcus sobrinus TCI 28
3 reactions and 2 genes.

- ATP + D-glycerate => 3-Phospho-D-glycerate + ADP + H+ in the cytosol. ATP:(R)-Glycerate 3-Phosphotransferase Ec:2.7.1.31, encoded by K11_RS0108755. MetaNetX MNXR2756.
- Isocitrate + NADP+ <=> oxalatosuccinate(3-) + H+ + NADPH in the cytosol. Isocitrate:NADP+ Oxidoreductase (Decarboxylating) Ec:1.1.1.42, encoded by K11_RS0101975. KEGG R01899; MetaNetX MNXR105340.
- oxalatosuccinate(3-) + H+ => 2-Oxoglutarate + CO2 in the cytosol. Oxalosuccinate:NADP+ Oxidoreductase (Decarboxylating) Ec:1.1.1.42, encoded by K11_RS0101975. KEGG R00268; MetaNetX MNXR105305.